Path2Models BMID000000142185: Carotenoid biosynthesis
Organism: Candidatus Endolissoclinum patella L2
3 reactions and 1 gene.
The model assigns no subsystems; reactions are grouped by the KEGG pathway of their KEGG reaction, so a group may be only a fragment of its pathway. Arrows are two-way because the pipeline did not curate directions.

1. Geranylgeranyl-diphosphate:geranylgeranyl-diphosphate geranylgeranyltransferase (MNXR57020_i), EC 2.5.1.32, 2.5.1.99
   2 Geranylgeranyl diphosphate <=> diphosphate(3-) + (1R,2R,3R)-prephytoene diphosphate  (intracellular)
   Genes: A1OE_45
   KEGG R02065

2. prephytoene diphosphate:geranylgeranyl-diphosphate geranylgeranyltransferase (MNXR15602_i), EC 2.5.1.32
   diphosphate(3-) + 15-cis-phytoene <=> (1R,2R,3R)-prephytoene diphosphate  (intracellular)
   Genes: A1OE_45
   KEGG R04218

3. prephytoene diphosphate:geranylgeranyl-diphosphate geranylgeranyltransferase (MNXR8603_i), EC 2.5.1.32, 2.5.1.99
   diphosphate(3-) + all-trans-phytoene <=> (1R,2R,3R)-prephytoene diphosphate  (intracellular)
   Genes: A1OE_45
   KEGG R07270